One subsystem of AGORA 1.03 Porphyromonas endodontalis ATCC 35406, a genome-scale metabolic model of Porphyromonas endodontalis ATCC 35406: 14 reactions and 9 genes.

1. 1-deoxy-D-xylulose 5-phosphate synthase, EC 2.2.1.7
   Glyceraldehyde 3-phosphate + H+ + pyruvate => CO2 + 1-deoxy-D-xylulose 5-phosphate  (cytosol)
   Genes: 553175.3.peg.1297

2. 1-deoxy-D-xylulose reductoisomerase, reversible
   1-deoxy-D-xylulose 5-phosphate + H+ + NADPH <=> 2-C-methyl-D-erythritol 4-phosphate + NADP+  (cytosol)
   Genes: g.2242.peg.403

3. 2-C-methyl-D-erythritol 4-phosphate cytidylyltransferase, EC 2.7.7.60
   2-C-methyl-D-erythritol 4-phosphate + CTP + H+ => 4-(cytidine 5-diphospho)-2-C-methyl-D-erythritol + Diphosphate  (cytosol)
   Genes: g.2242.peg.35

4. 4-(cytidine 5-diphospho)-2-C-methyl-D-erythritol kinase, EC 2.7.1.148
   4-(cytidine 5-diphospho)-2-C-methyl-D-erythritol + ATP => 2-phospho-4-(cytidine 5-diphospho)-2-C-methyl-D-erythritol + ADP + H+  (cytosol)
   Genes: g.2242.peg.848

5. 2-C-methyl-D-erythritol 2,4-cyclodiphosphate synthase, EC 4.6.1.12
   2-phospho-4-(cytidine 5-diphospho)-2-C-methyl-D-erythritol => 2-C-methyl-D-erythritol 2,4-cyclodiphosphate + CMP  (cytosol)
   Genes: g.2242.peg.469

6. 2C-methyl-D-erythritol 2,4 cyclodiphosphate dehydratase
   2-C-methyl-D-erythritol 2,4-cyclodiphosphate + NADH => 1-hydroxy-2-methyl-2-(E)-butenyl 4-diphosphate + H2O + NAD+  (cytosol)
   Genes: g.2242.peg.1786

7. 1-hydroxy-2-methyl-2-(E)-butenyl 4-diphosphate reductase (dmpp), EC 1.17.1.2
   1-hydroxy-2-methyl-2-(E)-butenyl 4-diphosphate + H+ + NADH => Dimethylallyl diphosphate + H2O + NAD+  (cytosol)
   Genes: g.2242.peg.620

8. 4-hydroxy-3-methylbut-2-enyl diphosphate reductase (NADP), reversible
   1-hydroxy-2-methyl-2-(E)-butenyl 4-diphosphate + H+ + NADPH <=> Dimethylallyl diphosphate + H2O + NADP+  (cytosol)
   Genes: g.2242.peg.620

9. 1-hydroxy-2-methyl-2-(E)-butenyl 4-diphosphate reductase (ipdp), EC 1.17.1.2
   1-hydroxy-2-methyl-2-(E)-butenyl 4-diphosphate + H+ + NADH => H2O + Isopentenyl diphosphate + NAD+  (cytosol)
   Genes: g.2242.peg.620

10. geranylgeranyltranstransferase, EC 2.5.1.81
   2-trans,6-trans,10-trans-geranylgeranyl diphosphate(3-) + Isopentenyl diphosphate => all-trans-Pentaprenyl diphosphate + Diphosphate  (cytosol)
   Genes: g.2242.peg.1515 or g.2242.peg.1497

11. trans-pentaprenyltranstransferase, EC 2.5.1.-
   Isopentenyl diphosphate + all-trans-Pentaprenyl diphosphate => all-trans-Hexaprenyl diphosphate + Diphosphate  (cytosol)
   Genes: g.2242.peg.1497 or g.2242.peg.1515

12. trans-hexaprenyltranstransferase, EC 2.5.1.-
   all-trans-Hexaprenyl diphosphate + Isopentenyl diphosphate => all-trans-Heptaprenyl diphosphate + Diphosphate  (cytosol)
   Genes: g.2242.peg.1497 or g.2242.peg.1515

13. all-trans-Heptaprenyltransferase
   all-trans-Heptaprenyl diphosphate + Isopentenyl diphosphate => all-trans-Octaprenyl diphosphate + Diphosphate  (cytosol)
   Genes: g.2242.peg.1497 or g.2242.peg.1515

14. isopentenyl-diphosphateNAD(P)+ oxidoreductase
   1-hydroxy-2-methyl-2-(E)-butenyl 4-diphosphate + H+ + NADPH => H2O + Isopentenyl diphosphate + NADP+  (cytosol)
   Genes: g.2242.peg.620

Subsystem: Terpenoid backbone biosynthesis